One subsystem of bin53.fa_assembly.RAST.mdl (vicru93/Community-scale-metabolic-modelling-in-AD), a genome-scale metabolic model of an organism or community that the file does not name: 6 reactions and 13 genes.
The model file names no subsystems; reactions are grouped by the subsystem or pathway that their identifiers have in BiGG, VMH, KEGG or MetaCyc, so a group may be only a fragment of its pathway.

1. ATP:D-fructose-6-phosphate 1-phosphotransferase, EC 2.7.1.11
   ATP + D-fructose-6-phosphate → ADP + H+ + D-fructose-1,6-bisphosphate  (cytosol)
   Genes: bin53.fa_assembly.RAST.CDS.159 and bin53.fa_assembly.RAST.CDS.159_mRNA and bin53.fa_assembly.RAST.CDS.14 and bin53.fa_assembly.RAST.CDS.2024_mRNA and bin53.fa_assembly.RAST.CDS.2024 and bin53.fa_assembly.RAST.CDS.14_mRNA

2. D-fructose-1,6-bisphosphate D-glyceraldehyde-3-phosphate-lyase (glycerone-phosphate-forming), EC 4.1.2.13
   D-fructose-1,6-bisphosphate ⇌ Glycerone-phosphate + Glyceraldehyde3-phosphate  (cytosol)
   Genes: bin53.fa_assembly.RAST.CDS.1012_mRNA and bin53.fa_assembly.RAST.CDS.1012

3. Coenzyme B:coenzyme M:methanophenazine oxidoreductase, EC 1.8.98.1
   H+ + CoM-S-S-CoB + Dihydromethanophenazine ⇌ CoM + HTP + Methanophenazine  (cytosol)
   Genes: bin53.fa_assembly.RAST.CDS.3143 and bin53.fa_assembly.RAST.CDS.3143_mRNA

4. rxn07847, EC 4.2.1.147, 4.3.-.-
   Formaldehyde + H4MPT ⇌ H2O + 5,10-Methylenetetrahydromethanopterin  (cytosol)
   Genes: bin53.fa_assembly.RAST.CDS.2907

5. cis-(homo)3aconitate hydrolase, EC 4.2.1.114
   H2O + cis-(homo)3aconitate ⇌ (-)threo-iso(homo)3citrate  (cytosol)
   Genes: bin53.fa_assembly.RAST.CDS.1990 and bin53.fa_assembly.RAST.CDS.1990_mRNA

6. S-(hydroxymethyl)glutathione synthase, EC 4.4.1.22
   GSH + Formaldehyde ⇌ S-(Hydroxymethyl)glutathione  (cytosol)

Genes: bin53.fa_assembly.RAST.CDS.159, bin53.fa_assembly.RAST.CDS.159_mRNA, bin53.fa_assembly.RAST.CDS.14, bin53.fa_assembly.RAST.CDS.2024_mRNA, bin53.fa_assembly.RAST.CDS.2024, bin53.fa_assembly.RAST.CDS.14_mRNA, bin53.fa_assembly.RAST.CDS.1012_mRNA, bin53.fa_assembly.RAST.CDS.1012, bin53.fa_assembly.RAST.CDS.3143, bin53.fa_assembly.RAST.CDS.3143_mRNA, bin53.fa_assembly.RAST.CDS.2907, bin53.fa_assembly.RAST.CDS.1990, bin53.fa_assembly.RAST.CDS.1990_mRNA

Subsystem: Methane metabolism